AGORA2 Klebsiella pneumoniae UHKPC23: Beta-alanine metabolism
Organism: Klebsiella pneumoniae UHKPC23
8 reactions and 29 genes.
Reactions are grouped by the subsystem they have in other AGORA2 strains.

reaction | equation | compartment | EC | gene rule | PMID
ABUTD: Aminobutyraldehyde Dehydrogenase | 4-Aminobutanal + H2O + NAD+ -> 4-Aminobutanoate + 2 H+ + NADH | cytoplasm | 1.2.1.-, 1.2.1.19, 1.2.1.3 | WP_004151810.1 or WP_004151779.1 or HK30_RS24435 or WP_004151035.1 or HK30_RS09145 or WP_004152003.1 or WP_004150814.1 or WP_004151568.1 or WP_002901243.1 or WP_002915818.1 or HK30_RS14800 or HK30_RS07970 or HK30_RS07950 or WP_004884666.1 or WP_002913227.1 or HK30_RS16505 or WP_002920570.1 or HK30_RS12615 or HK30_RS24985 | -
ABUTR: 4-Aminobutyraldehyde:nad[c]+ oxidoreductase | 4-Aminobutanal + H2O + NADP+ <-> 4-Aminobutanoate + 2 H+ + NADPH | cytoplasm | 1.2.1.3 | HK30_RS09145 or WP_004152003.1 or WP_004150814.1 or WP_004151568.1 or WP_004151779.1 or WP_004151810.1 or HK30_RS24435 or WP_004151035.1 or HK30_RS14800 or WP_002901243.1 or WP_002915818.1 | -
ASP1DC: Aspartate 1-Decarboxylase | L-aspartate + H+ -> beta-alanine + CO2 | cytoplasm | 4.1.1.11, 4.1.1.15 | 1284788.3.987.peg | -
BAMHH: beta-Alanyl-N(pai)-methyl-L-histidine hydrolase | Anserine + H2O <-> 3-Methylhistidine + beta-alanine | cytoplasm | - | WP_004152060.1 | -
CEBALAOR: N-(D-1-carboxyethyl)-beta-alanine:NAD+ oxidoreductase(beta-alanine-forming) | beta-Alanopine + H2O + NAD+ <-> beta-alanine + H+ + NADH + Pyruvate | cytoplasm | - | WP_002894255.1 or WP_002888320.1 or HK30_RS25605 or HK30_RS0126945 | -
NABALAAH: N-Acetyl-beta-alanine amidohydrolase | H2O + N-Acetyl-beta-alanine <-> Acetate + beta-alanine | cytoplasm | - | WP_002894747.1 or HK30_RS24205 | -
BACOAAL: beta-Alanyl-CoA cmmonia-lyase | beta-Alanyl-CoA <-> H+ + Ammonium + acryloyl-CoA(4-) | cytoplasm | - | HK30_RS11690 or WP_004146283.1 | -
BAMPPALDOX: Beta-Aminopropion Aldehyde:NAD+ Oxidoreductase | beta-Aminopropion aldehyde + H2O + NAD+ -> beta-alanine + 2 H+ + NADH | cytoplasm | - | WP_002901243.1 or WP_002915818.1 or HK30_RS14800 or WP_004151035.1 or HK30_RS24435 or WP_004151779.1 or WP_004151810.1 or WP_004150814.1 or WP_004152003.1 or HK30_RS09145 or WP_004151568.1 or HK30_RS24985 | -